iECW_1372 (Elkiscoming/network-science): Cell Envelope Biosynthesis
Organism: an organism or community that the file does not name
132 reactions and 49 genes.

- Acetoacetyl-ACP + Nicotinamide adenine dinucleotide phosphate - reduced + H+ ⇌ (3R)-3-Hydroxyacyl-[acyl-carrier protein] + Nicotinamide adenine dinucleotide phosphate in the cytosol. 3-oxoacyl-[acyl-carrier-protein] reductase (n-C4:0) (EC 1.1.1.100), encoded by fabG.
- (3R)-3-Hydroxyacyl-[acyl-carrier protein] → But-2-enoyl-[acyl-carrier protein] + H2O in the cytosol. 3-hydroxyacyl-[acyl-carrier-protein] dehydratase (n-C4:0) (EC 4.2.1.58), encoded by fabA or fabZ.
- But-2-enoyl-[acyl-carrier protein] + Nicotinamide adenine dinucleotide - reduced + H+ → Butyryl-ACP (n-C4:0ACP) + Nicotinamide adenine dinucleotide in the cytosol. Enoyl-[acyl-carrier-protein] reductase (NADH) (n-C4:0) (EC 2.3.1.-), encoded by fabI.
- Butyryl-ACP (n-C4:0ACP) + Malonyl-[acyl-carrier protein] + H+ → 3-Oxohexanoyl-[acyl-carrier protein] + Acyl carrier protein + CO2 in the cytosol. 3-oxoacyl-[acyl-carrier-protein] synthase (n-C6:0) (EC 2.3.1.86), encoded by fabF or fabB.
- Nicotinamide adenine dinucleotide phosphate - reduced + H+ + 3-Oxohexanoyl-[acyl-carrier protein] ⇌ (R)-3-Hydroxyhexanoyl-[acyl-carrier protein] + Nicotinamide adenine dinucleotide phosphate in the cytosol. 3-oxoacyl-[acyl-carrier-protein] reductase (n-C6:0) (EC 1.1.1.100, 2.3.1.-, 2.3.1.85), encoded by fabG.
- (R)-3-Hydroxyhexanoyl-[acyl-carrier protein] → Trans-Hex-2-enoyl-[acyl-carrier protein] + H2O in the cytosol. 3-hydroxyacyl-[acyl-carrier-protein] dehydratase (n-C6:0) (EC 2.3.1.-, 2.3.1.85, 2.3.1.86), encoded by fabA or fabZ.
- Trans-Hex-2-enoyl-[acyl-carrier protein] + H+ + Nicotinamide adenine dinucleotide - reduced → Nicotinamide adenine dinucleotide + Hexanoyl-ACP (n-C6:0ACP) in the cytosol. Enoyl-[acyl-carrier-protein] reductase (NADH) (n-C6:0) (EC 2.3.1.-), encoded by fabI.
- Hexanoyl-ACP (n-C6:0ACP) + Malonyl-[acyl-carrier protein] + H+ → Acyl carrier protein + 3-Oxooctanoyl-[acyl-carrier protein] + CO2 in the cytosol. 3-oxoacyl-[acyl-carrier-protein] synthase (n-C8:0) (EC 2.3.1.86), encoded by fabB or fabF.
- 3-Oxooctanoyl-[acyl-carrier protein] + Nicotinamide adenine dinucleotide phosphate - reduced + H+ ⇌ Nicotinamide adenine dinucleotide phosphate + (R)-3-Hydroxyoctanoyl-[acyl-carrier protein] in the cytosol. 3-oxoacyl-[acyl-carrier-protein] reductase (n-C8:0) (EC 1.1.1.100, 2.3.1.-, 2.3.1.85), encoded by fabG.
- (R)-3-Hydroxyoctanoyl-[acyl-carrier protein] → H2O + Trans-Oct-2-enoyl-[acyl-carrier protein] in the cytosol. 3-hydroxyacyl-[acyl-carrier-protein] dehydratase (n-C8:0) (EC 2.3.1.-, 2.3.1.85, 2.3.1.86), encoded by fabA or fabZ.
- Nicotinamide adenine dinucleotide - reduced + Trans-Oct-2-enoyl-[acyl-carrier protein] + H+ → Octanoyl-ACP (n-C8:0ACP) + Nicotinamide adenine dinucleotide in the cytosol. Enoyl-[acyl-carrier-protein] reductase (NADH) (n-C8:0) (EC 2.3.1.-), encoded by fabI.
- Malonyl-[acyl-carrier protein] + Octanoyl-ACP (n-C8:0ACP) + H+ → 3-Oxodecanoyl-[acyl-carrier protein] + Acyl carrier protein + CO2 in the cytosol. 3-oxoacyl-[acyl-carrier-protein] synthase (n-C10:0) (EC 2.3.1.86), encoded by fabB or fabF.
- Nicotinamide adenine dinucleotide phosphate - reduced + H+ + 3-Oxodecanoyl-[acyl-carrier protein] ⇌ Nicotinamide adenine dinucleotide phosphate + (R)-3-Hydroxydecanoyl-[acyl-carrier protein] in the cytosol. 3-oxoacyl-[acyl-carrier-protein] reductase (n-C10:0) (EC 1.1.1.100, 2.3.1.-, 2.3.1.85), encoded by fabG.
- (R)-3-Hydroxydecanoyl-[acyl-carrier protein] → Trans-Dec-2-enoyl-[acyl-carrier protein] + H2O in the cytosol. 3-hydroxyacyl-[acyl-carrier-protein] dehydratase (n-C10:0) (EC 2.3.1.-, 2.3.1.85, 2.3.1.86), encoded by fabA or fabZ.
- Trans-Dec-2-enoyl-[acyl-carrier protein] + Nicotinamide adenine dinucleotide - reduced + H+ → Decanoyl-ACP (n-C10:0ACP) + Nicotinamide adenine dinucleotide in the cytosol. Enoyl-[acyl-carrier-protein] reductase (NADH) (n-C10:0) (EC 2.3.1.-), encoded by fabI.
- Decanoyl-ACP (n-C10:0ACP) + Malonyl-[acyl-carrier protein] + H+ → Acyl carrier protein + 3-Oxododecanoyl-[acyl-carrier protein] + CO2 in the cytosol. 3-oxoacyl-[acyl-carrier-protein] synthase (n-C12:0) (EC 2.3.1.86), encoded by fabF or fabB.
- Nicotinamide adenine dinucleotide phosphate - reduced + H+ + 3-Oxododecanoyl-[acyl-carrier protein] ⇌ Nicotinamide adenine dinucleotide phosphate + (R)-3-Hydroxydodecanoyl-[acyl-carrier protein] in the cytosol. 3-oxoacyl-[acyl-carrier-protein] reductase (n-C12:0) (EC 1.1.1.100, 2.3.1.-, 2.3.1.85), encoded by fabG.
- (R)-3-Hydroxydodecanoyl-[acyl-carrier protein] → H2O + Trans-Dodec-2-enoyl-[acyl-carrier protein] in the cytosol. 3-hydroxyacyl-[acyl-carrier-protein] dehydratase (n-C12:0) (EC 2.3.1.-, 2.3.1.85, 2.3.1.86), encoded by fabZ or fabA.
- Trans-Dodec-2-enoyl-[acyl-carrier protein] + Nicotinamide adenine dinucleotide - reduced + H+ → Nicotinamide adenine dinucleotide + Dodecanoyl-ACP (n-C12:0ACP) in the cytosol. Enoyl-[acyl-carrier-protein] reductase (NADH) (n-C12:0) (EC 2.3.1.-), encoded by fabI.
- Malonyl-[acyl-carrier protein] + H+ + Dodecanoyl-ACP (n-C12:0ACP) → Acyl carrier protein + CO2 + 3-Oxotetradecanoyl-[acyl-carrier protein] in the cytosol. 3-oxoacyl-[acyl-carrier-protein] synthase (n-C14:0) (EC 2.3.1.86), encoded by fabB or fabF.
- Nicotinamide adenine dinucleotide phosphate - reduced + 3-Oxotetradecanoyl-[acyl-carrier protein] + H+ ⇌ Nicotinamide adenine dinucleotide phosphate + (R)-3-Hydroxytetradecanoyl-[acyl-carrier protein] in the cytosol. 3-oxoacyl-[acyl-carrier-protein] reductase (n-C14:0) (EC 1.1.1.100, 2.3.1.-, 2.3.1.85), encoded by fabG.
- (R)-3-Hydroxytetradecanoyl-[acyl-carrier protein] → H2O + Trans-Tetradec-2-enoyl-[acyl-carrier protein] in the cytosol. 3-hydroxyacyl-[acyl-carrier-protein] dehydratase (n-C14:0) (EC 2.3.1.-, 2.3.1.85, 2.3.1.86), encoded by fabA or fabZ.
- Nicotinamide adenine dinucleotide - reduced + Trans-Tetradec-2-enoyl-[acyl-carrier protein] + H+ → Myristoyl-ACP (n-C14:0ACP) + Nicotinamide adenine dinucleotide in the cytosol. Enoyl-[acyl-carrier-protein] reductase (NADH) (n-C14:0) (EC 2.3.1.-), encoded by fabI.
- Malonyl-[acyl-carrier protein] + H+ + Myristoyl-ACP (n-C14:0ACP) → Acyl carrier protein + 3-Oxohexadecanoyl-[acyl-carrier protein] + CO2 in the cytosol. 3-oxoacyl-[acyl-carrier-protein] synthase (n-C16:0) (EC 2.3.1.86), encoded by fabB or fabF.
- Nicotinamide adenine dinucleotide phosphate - reduced + H+ + 3-Oxohexadecanoyl-[acyl-carrier protein] ⇌ Nicotinamide adenine dinucleotide phosphate + R-3-hydroxypalmitoyl-[acyl-carrier protein] in the cytosol. 3-oxoacyl-[acyl-carrier-protein] reductase (n-C16:0) (EC 1.1.1.100, 2.3.1.-, 2.3.1.85), encoded by fabG.
- R-3-hydroxypalmitoyl-[acyl-carrier protein] → H2O + Trans-Hexadec-2-enoyl-[acyl-carrier protein] in the cytosol. 3-hydroxyacyl-[acyl-carrier-protein] dehydratase (n-C16:0) (EC 2.3.1.-, 2.3.1.85, 2.3.1.86), encoded by fabA or fabZ.
- Trans-Hexadec-2-enoyl-[acyl-carrier protein] + Nicotinamide adenine dinucleotide - reduced + H+ → Nicotinamide adenine dinucleotide + Palmitoyl-ACP (n-C16:0ACP) in the cytosol. Enoyl-[acyl-carrier-protein] reductase (NADH) (n-C16:0) (EC 1.3.1.9), encoded by fabI.
- Malonyl-[acyl-carrier protein] + H+ + Palmitoyl-ACP (n-C16:0ACP) → 3-Oxooctadecanoyl-[acyl-carrier protein] + Acyl carrier protein + CO2 in the cytosol. 3-oxoacyl-[acyl-carrier-protein] synthase (n-C18:0) (EC 2.3.1.41), encoded by fabF or fabB.
- 3-Oxooctadecanoyl-[acyl-carrier protein] + Nicotinamide adenine dinucleotide phosphate - reduced + H+ ⇌ (R)-3-Hydroxyoctadecanoyl-[acyl-carrier protein] + Nicotinamide adenine dinucleotide phosphate in the cytosol. 3-oxoacyl-[acyl-carrier-protein] reductase (n-C18:0) (EC 1.1.1.100), encoded by fabG.
- (R)-3-Hydroxyoctadecanoyl-[acyl-carrier protein] → Trans-octadec-2-enoyl-[acyl-carrier protein] + H2O in the cytosol. 3-hydroxyacyl-[acyl-carrier-protein] dehydratase (n-C18:0) (EC 2.3.1.-, 4.2.1.-, 4.2.1.61), encoded by fabA or fabZ.
- Trans-octadec-2-enoyl-[acyl-carrier protein] + Nicotinamide adenine dinucleotide - reduced + H+ → Octadecanoyl-ACP (n-C18:0ACP) + Nicotinamide adenine dinucleotide in the cytosol. Enoyl-[acyl-carrier-protein] reductase (NADH) (n-C18:0) (EC 1.3.1.9), encoded by fabI.
- Trans-octadec-2-enoyl-[acyl-carrier protein] + Nicotinamide adenine dinucleotide phosphate - reduced + H+ → Octadecanoyl-ACP (n-C18:0ACP) + Nicotinamide adenine dinucleotide phosphate in the cytosol. Enoyl-[acyl-carrier-protein] reductase (NADPH) (n-C18:0) (EC 1.3.1.10), encoded by fabI.
- ATP + Acyl carrier protein + Tetradecanoate (n-C14:0) → Diphosphate + AMP + Myristoyl-ACP (n-C14:0ACP) in the cytosol. Acyl-[acyl-carrier-protein] synthetase (n-C14:0) (EC 6.2.1.20), encoded by aas and acpP.
- H2O + Myristoyl-ACP (n-C14:0ACP) → Acyl carrier protein + H+ + Tetradecanoate (n-C14:0) in the cytosol. Fatty-acyl-ACP hydrolase (EC 3.1.2.14), encoded by acpH.
- ATP + Acyl carrier protein + Tetradecenoate (n-C14:1) → Cis-tetradec-7-enoyl-[acyl-carrier protein] (n-C14:1) + Diphosphate + AMP in the cytosol. Acyl-[acyl-carrier-protein] synthetase  (n-C14:1) (EC 6.2.1.20), encoded by aas and acpP.
- Cis-tetradec-7-enoyl-[acyl-carrier protein] (n-C14:1) + Malonyl-[acyl-carrier protein] + H+ → Acyl carrier protein + 3-oxo-cis-palm-9-eoyl-[acyl-carrier protein] + CO2 in the cytosol. 3-oxoacyl-[acyl-carrier-protein] synthase (n-C16:1) (EC 2.3.1.41), encoded by fabB.
- 3-oxo-cis-palm-9-eoyl-[acyl-carrier protein] + Nicotinamide adenine dinucleotide phosphate - reduced + H+ → (R)-3-hydroxy-cis-palm-9-eoyl-[acyl-carrier protein] + Nicotinamide adenine dinucleotide phosphate in the cytosol. 3-oxoacyl-[acyl-carrier-protein] reductase (n-C16:1) (EC 1.1.1.100), encoded by fabG.
- (R)-3-hydroxy-cis-palm-9-eoyl-[acyl-carrier protein] → H2O + Trans-3-cis-9-palmitoleoyl-[acyl-carrier protein] in the cytosol. 3-hydroxyacyl-[acyl-carrier-protein] dehydratase (n-C16:1) (EC 4.2.1.61), encoded by fabZ or fabA.
- Nicotinamide adenine dinucleotide - reduced + Trans-3-cis-9-palmitoleoyl-[acyl-carrier protein] + H+ → Cis-hexadec-9-enoyl-[acyl-carrier protein] (n-C16:1) + Nicotinamide adenine dinucleotide in the cytosol. Enoyl-[acyl-carrier-protein] reductase (NADH) (n-C16:1) (EC 1.3.1.9), encoded by fabI.
- Malonyl-[acyl-carrier protein] + H+ + Cis-hexadec-9-enoyl-[acyl-carrier protein] (n-C16:1) → 3-oxo-cis-vacc-11-enoyl-[acyl-carrier protein] + Acyl carrier protein + CO2 in the cytosol. 3-oxoacyl-[acyl-carrier-protein] synthase (n-C18:1) (EC 2.3.1.179), encoded by fabF.
- 3-oxo-cis-vacc-11-enoyl-[acyl-carrier protein] + Nicotinamide adenine dinucleotide phosphate - reduced + H+ → Nicotinamide adenine dinucleotide phosphate + (R)-3-hydroxy-cis-vacc-11-enoyl-[acyl-carrier protein] in the cytosol. 3-oxoacyl-[acyl-carrier-protein] reductase (n-C18:1) (EC 1.1.1.100), encoded by fabG.
- (R)-3-hydroxy-cis-vacc-11-enoyl-[acyl-carrier protein] → Trans-3-cis-11-vacceoyl-[acyl-carrier protein] + H2O in the cytosol. 3-hydroxyacyl-[acyl-carrier-protein] dehydratase (n-C18:1) (EC 4.2.1.61), encoded by fabA or fabZ.
- Trans-3-cis-11-vacceoyl-[acyl-carrier protein] + Nicotinamide adenine dinucleotide - reduced + H+ → Cis-octadec-11-enoyl-[acyl-carrier protein] (n-C18:1) + Nicotinamide adenine dinucleotide in the cytosol. Enoyl-[acyl-carrier-protein] reductase (NADH) (n-C18:1) (EC 1.3.1.9), encoded by fabI.
- Trans-3-cis-11-vacceoyl-[acyl-carrier protein] + Nicotinamide adenine dinucleotide phosphate - reduced + H+ → Cis-octadec-11-enoyl-[acyl-carrier protein] (n-C18:1) + Nicotinamide adenine dinucleotide phosphate in the cytosol. Enoyl-[acyl-carrier-protein] reductase (NADPH) (n-C18:1) (EC 1.3.1.10), encoded by fabI.
- ATP + Acyl carrier protein + Hexadecanoate (n-C16:0) → Diphosphate + AMP + Palmitoyl-ACP (n-C16:0ACP) in the cytosol. Acyl-[acyl-carrier-protein] synthetase  (n-C16:0) (EC 6.2.1.20), encoded by aas and acpP.
- H2O + Palmitoyl-ACP (n-C16:0ACP) → Acyl carrier protein + Hexadecanoate (n-C16:0) + H+ in the cytosol. Fatty-acyl-ACP hydrolase (EC 3.1.2.14), encoded by acpH.
- ATP + Acyl carrier protein + Hexadecenoate (n-C16:1) → Diphosphate + AMP + Cis-hexadec-9-enoyl-[acyl-carrier protein] (n-C16:1) in the cytosol. Acyl-[acyl-carrier-protein] synthetase  (n-C16:1), encoded by aas and acpP.
- H2O + Cis-hexadec-9-enoyl-[acyl-carrier protein] (n-C16:1) → Hexadecenoate (n-C16:1) + Acyl carrier protein + H+ in the cytosol. Fatty-acyl-ACP hydrolase (EC 3.1.2.14), encoded by acpH.
- Octadecenoate (n-C18:1) + ATP + Acyl carrier protein → Cis-octadec-11-enoyl-[acyl-carrier protein] (n-C18:1) + AMP + Diphosphate in the cytosol. Acyl-[acyl-carrier-protein] synthetase  (n-C18:1), encoded by aas and acpP.
- ATP + Acyl carrier protein + Octadecanoate (n-C18:0) → Diphosphate + AMP + Octadecanoyl-ACP (n-C18:0ACP) in the cytosol. Acyl-[acyl-carrier-protein] synthetase  (n-C18:0) (EC 6.2.1.20), encoded by aas and acpP.
- ATP + Dodecanoate (n-C12:0) + Acyl carrier protein → Diphosphate + AMP + Dodecanoyl-ACP (n-C12:0ACP) in the cytosol. Acyl-[acyl-carrier-protein] synthetase  (n-C12:0) (EC 6.2.1.), encoded by aas and acpP.
- H2O + Dodecanoyl-ACP (n-C12:0ACP) → Dodecanoate (n-C12:0) + Acyl carrier protein + H+ in the cytosol. Fatty-acyl-ACP hydrolase (EC 3.1.2.21), encoded by acpH.
- ATP + Acyl carrier protein + Decanoate (n-C10:0) → Decanoyl-ACP (n-C10:0ACP) + Diphosphate + AMP in the cytosol. Acyl-[acyl-carrier-protein] synthetase  (n-C10:0) (EC 6.2.1.20), encoded by aas and acpP.
- Decanoyl-ACP (n-C10:0ACP) + H2O → Acyl carrier protein + H+ + Decanoate (n-C10:0) in the cytosol. Fatty-acyl-ACP hydrolase (EC 3.1.2.21), encoded by acpH.
- ATP + Acyl carrier protein + Octanoate (n-C8:0) → Diphosphate + Octanoyl-ACP (n-C8:0ACP) + AMP in the cytosol. Acyl-[acyl-carrier-protein] synthetase  (n-C8:0) (EC 6.2.1.), encoded by aas and acpP.
- H2O + Octanoyl-ACP (n-C8:0ACP) → Acyl carrier protein + H+ + Octanoate (n-C8:0) in the cytosol. Fatty-acyl-ACP hydrolase (EC 3.1.2.21), encoded by acpH.
- Nicotinamide adenine dinucleotide phosphate - reduced + Trans-3-cis-9-palmitoleoyl-[acyl-carrier protein] + H+ → Nicotinamide adenine dinucleotide phosphate + Cis-hexadec-9-enoyl-[acyl-carrier protein] (n-C16:1) in the cytosol. Enoyl-[acyl-carrier-protein] reductase (NADPH) (n-C16:1) (EC 1.3.1.10), encoded by fabI.
- Cis-tetradec-7-enoyl-[acyl-carrier protein] (n-C14:1) + H2O → Acyl carrier protein + H+ + Tetradecenoate (n-C14:1) in the cytosol. Fatty-acyl-ACP hydrolase (EC 3.1.2.14), encoded by acpH.
- Trans-Hexadec-2-enoyl-[acyl-carrier protein] + Nicotinamide adenine dinucleotide phosphate - reduced + H+ → Nicotinamide adenine dinucleotide phosphate + Palmitoyl-ACP (n-C16:0ACP) in the cytosol. Enoyl-[acyl-carrier-protein] reductase (NADPH) (n-C16:0) (EC 1.3.1.10), encoded by fabI.
- Nicotinamide adenine dinucleotide phosphate - reduced + Trans-Tetradec-2-enoyl-[acyl-carrier protein] + H+ → Nicotinamide adenine dinucleotide phosphate + Myristoyl-ACP (n-C14:0ACP) in the cytosol. Enoyl-[acyl-carrier-protein] reductase (NADPH) (n-C14:0) (EC 2.3.1.86), encoded by fabI.
- Trans-Dodec-2-enoyl-[acyl-carrier protein] + Nicotinamide adenine dinucleotide phosphate - reduced + H+ → Dodecanoyl-ACP (n-C12:0ACP) + Nicotinamide adenine dinucleotide phosphate in the cytosol. Enoyl-[acyl-carrier-protein] reductase (NADPH) (n-C12:0) (EC 2.3.1.86), encoded by fabI.
- Trans-Dec-2-enoyl-[acyl-carrier protein] + Nicotinamide adenine dinucleotide phosphate - reduced + H+ → Decanoyl-ACP (n-C10:0ACP) + Nicotinamide adenine dinucleotide phosphate in the cytosol. Enoyl-[acyl-carrier-protein] reductase (NADPH) (n-C10:0) (EC 2.3.1.86), encoded by fabI.
- Trans-Dec-2-enoyl-[acyl-carrier protein] ⇌ Cis-dec-3-enoyl-[acyl-carrier protein] (n-C10:1) in the cytosol. Trans-2-decenoyl-ACP isomerase, encoded by fabA.
- Malonyl-[acyl-carrier protein] + H+ + Cis-dec-3-enoyl-[acyl-carrier protein] (n-C10:1) → 3-oxo-cis-dodec-5-enoyl-[acyl-carrier protein] + Acyl carrier protein + CO2 in the cytosol. 3-oxoacyl-[acyl-carrier-protein] synthase (n-C12:1) (EC 2.3.1.41), encoded by fabB.
- Nicotinamide adenine dinucleotide phosphate - reduced + 3-oxo-cis-dodec-5-enoyl-[acyl-carrier protein] + H+ → (R)-3-hydroxy-cis-dodec-5-enoyl-[acyl-carrier protein] + Nicotinamide adenine dinucleotide phosphate in the cytosol. 3-oxoacyl-[acyl-carrier-protein] reductase (n-C12:1) (EC 1.1.1.100), encoded by fabG.
- (R)-3-hydroxy-cis-dodec-5-enoyl-[acyl-carrier protein] → Trans-3-cis-5-dodecenoyl-[acyl-carrier protein] + H2O in the cytosol. 3-hydroxyacyl-[acyl-carrier-protein] dehydratase (n-C12:1) (EC 4.2.1.61), encoded by fabZ or fabA.
- Nicotinamide adenine dinucleotide - reduced + Trans-3-cis-5-dodecenoyl-[acyl-carrier protein] + H+ → Cis-dodec-5-enoyl-[acyl-carrier protein] (n-C12:1) + Nicotinamide adenine dinucleotide in the cytosol. Enoyl-[acyl-carrier-protein] reductase (NADH) (n-C12:1) (EC 1.3.1.9), encoded by fabI.
- Malonyl-[acyl-carrier protein] + Cis-dodec-5-enoyl-[acyl-carrier protein] (n-C12:1) + H+ → Acyl carrier protein + 3-oxo-cis-myristol-7-eoyl-[acyl-carrier protein] + CO2 in the cytosol. 3-oxoacyl-[acyl-carrier-protein] synthase (n-C14:1) (EC 2.3.1.41), encoded by fabB.
- Nicotinamide adenine dinucleotide phosphate - reduced + H+ + 3-oxo-cis-myristol-7-eoyl-[acyl-carrier protein] → Nicotinamide adenine dinucleotide phosphate + (R)-3-hydroxy-cis-myristol-7-eoyl-[acyl-carrier protein] in the cytosol. 3-oxoacyl-[acyl-carrier-protein] reductase (n-C14:1) (EC 1.1.1.100), encoded by fabG.
- (R)-3-hydroxy-cis-myristol-7-eoyl-[acyl-carrier protein] → H2O + Trans-3-cis-7-myristoleoyl-[acyl-carrier protein] in the cytosol. 3-hydroxyacyl-[acyl-carrier-protein] dehydratase (n-C14:1) (EC 4.2.1.61), encoded by fabA or fabZ.
- Trans-3-cis-7-myristoleoyl-[acyl-carrier protein] + Nicotinamide adenine dinucleotide - reduced + H+ → Cis-tetradec-7-enoyl-[acyl-carrier protein] (n-C14:1) + Nicotinamide adenine dinucleotide in the cytosol. Enoyl-[acyl-carrier-protein] reductase (NADH) (n-C14:1) (EC 1.3.1.9), encoded by fabI.
- Trans-3-cis-7-myristoleoyl-[acyl-carrier protein] + H+ + Nicotinamide adenine dinucleotide phosphate - reduced → Cis-tetradec-7-enoyl-[acyl-carrier protein] (n-C14:1) + Nicotinamide adenine dinucleotide phosphate in the cytosol. Enoyl-[acyl-carrier-protein] reductase (NADPH) (n-C14:1) (EC 1.3.1.10), encoded by fabI.
- Nicotinamide adenine dinucleotide phosphate - reduced + Trans-3-cis-5-dodecenoyl-[acyl-carrier protein] + H+ → Nicotinamide adenine dinucleotide phosphate + Cis-dodec-5-enoyl-[acyl-carrier protein] (n-C12:1) in the cytosol. Enoyl-[acyl-carrier-protein] reductase (NADPH) (n-C12:1) (EC 1.3.1.10), encoded by fabI.
- Nicotinamide adenine dinucleotide phosphate - reduced + H+ + Trans-Oct-2-enoyl-[acyl-carrier protein] → Octanoyl-ACP (n-C8:0ACP) + Nicotinamide adenine dinucleotide phosphate in the cytosol. Enoyl-[acyl-carrier-protein] reductase (NADPH) (n-C8:0) (EC 2.3.1.86), encoded by fabI.
- Trans-Hex-2-enoyl-[acyl-carrier protein] + H+ + Nicotinamide adenine dinucleotide phosphate - reduced → Hexanoyl-ACP (n-C6:0ACP) + Nicotinamide adenine dinucleotide phosphate in the cytosol. Enoyl-[acyl-carrier-protein] reductase (NADPH) (n-C6:0) (EC 2.3.1.86), encoded by fabI.
- But-2-enoyl-[acyl-carrier protein] + Nicotinamide adenine dinucleotide phosphate - reduced + H+ → Butyryl-ACP (n-C4:0ACP) + Nicotinamide adenine dinucleotide phosphate in the cytosol. Enoyl-[acyl-carrier-protein] reductase (NADPH) (n-C4:0) (EC 2.3.1.86), encoded by fabI.
- ATP + 2 D-Alanine ⇌ H+ + ADP + Phosphate + D-Alanyl-D-alanine in the cytosol. D-alanine-D-alanine ligase (reversible) (EC 6.3.2.4), encoded by ddlA or ddlB.
- ATP + D-Alanyl-D-alanine + UDP-N-acetylmuramoyl-L-alanyl-D-gamma-glutamyl-meso-2,6-diaminopimelate → H+ + ADP + UDP-N-acetylmuramoyl-L-alanyl-D-glutamyl-meso-2,6-diaminopimeloyl-D-alanyl-D-alanine + Phosphate in the cytosol. UDP-N-acetylmuramoyl-L-alanyl-D-glutamyl-meso-2,6-diaminopimeloyl-D-alanyl-D-alanine synthetase (EC 6.3.2.10), encoded by murF.
- UDP-N-acetylmuramoyl-L-alanyl-D-glutamyl-meso-2,6-diaminopimeloyl-D-alanyl-D-alanine + Undecaprenyl phosphate → Undecaprenyl-diphospho-N-acetylmuramoyl-L-alanyl-D-glutamyl-meso-2,6-diaminopimeloyl-D-alanyl-D-alanine + UMP in the cytosol. Phospho-N-acetylmuramoyl-pentapeptide-transferase (meso-2,6-diaminopimelate) (EC 2.7.8.13), encoded by mraY.
- UDP-N-acetyl-D-glucosamine + Undecaprenyl-diphospho-N-acetylmuramoyl-L-alanyl-D-glutamyl-meso-2,6-diaminopimeloyl-D-alanyl-D-alanine → Undecaprenyl-diphospho-N-acetylmuramoyl-(N-acetylglucosamine)-L-ala-D-glu-meso-2,6-diaminopimeloyl-D-ala-D-ala + UDP + H+ in the cytosol. UDP-N-acetylglucosamine-N-acetylmuramyl-(pentapeptide)pyrophosphoryl-undecaprenol N-acetylglucosamine transferase (EC 2.4.1.227), encoded by murG.
- Ethanolamine → Acetaldehyde + Ammonium in the cytosol. Ethanolamine ammonia-lyase (EC 4.3.1.7), encoded by eutC and eutB.
- Decanoate (n-C10:0) [periplasm] + H+ [periplasm] + ATP [cytosol] + Coenzyme A [cytosol] → Diphosphate [cytosol] + H+ [cytosol] + Decanoyl-CoA (n-C10:0CoA) [cytosol] + AMP [cytosol]. Fatty-acid-CoA ligase (decanoate transport via vectoral Co-A coupling), encoded by fadD or fadK.
- H2O + Decanoyl-CoA (n-C10:0CoA) → Decanoate (n-C10:0) + Coenzyme A + H+ in the cytosol. Fatty-acid-CoA thioesterase (decanoate) (EC 3.1.2.2), encoded by tesB.
- H+ [periplasm] + ATP [cytosol] + Coenzyme A [cytosol] + Dodecanoate (n-C12:0) [periplasm] → Dodecanoyl-CoA (n-C12:0CoA) [cytosol] + Diphosphate [cytosol] + H+ [cytosol] + AMP [cytosol]. Fatty-acid-CoA ligase (dodecanoate transport via vectoral Co-A coupling), encoded by fadK or fadD.
- Dodecanoyl-CoA (n-C12:0CoA) + H2O → Dodecanoate (n-C12:0) + Coenzyme A + H+ in the cytosol. Fatty-acid-CoA thioesterase (dodecanoate) (EC 3.1.2.2), encoded by tesB.
- ATP [cytosol] + H+ [periplasm] + Tetradecanoate (n-C14:0) [periplasm] + Coenzyme A [cytosol] → Diphosphate [cytosol] + H+ [cytosol] + Tetradecanoyl-CoA (n-C14:0CoA) [cytosol] + AMP [cytosol]. Fatty-acid-CoA ligase (tetradecanoate transport via vectoral Co-A coupling), encoded by fadK or fadD.
- H2O + Tetradecanoyl-CoA (n-C14:0CoA) → Coenzyme A + Tetradecanoate (n-C14:0) + H+ in the cytosol. Fatty-acid-CoA thioesterase (tetradecanoate) (EC 3.1.2.2), encoded by tesB.
- H+ [periplasm] + ATP [cytosol] + Tetradecenoate (n-C14:1) [periplasm] + Coenzyme A [cytosol] → Diphosphate [cytosol] + AMP [cytosol] + Tetradecenoyl-CoA (n-C14:1CoA) [cytosol] + H+ [cytosol]. Fatty-acid-CoA ligase (tetradecenoate transport via vectoral Co-A coupling), encoded by fadK or fadD.
- H2O + Tetradecenoyl-CoA (n-C14:1CoA) → Coenzyme A + H+ + Tetradecenoate (n-C14:1) in the cytosol. Fatty-acid-CoA thioesterase (tetradecenoate), encoded by tesB.
- H+ [periplasm] + ATP [cytosol] + Hexadecanoate (n-C16:0) [periplasm] + Coenzyme A [cytosol] → Diphosphate [cytosol] + Palmitoyl-CoA (n-C16:0CoA) [cytosol] + H+ [cytosol] + AMP [cytosol]. Fatty-acid-CoA ligase (hexadecanoate transport via vectoral Co-A coupling), encoded by fadK or fadD.
- Palmitoyl-CoA (n-C16:0CoA) + H2O → Hexadecanoate (n-C16:0) + Coenzyme A + H+ in the cytosol. Fatty-acid-CoA thioesterase (hexadecanoate) (EC 3.1.2.2, 3.1.2.22), encoded by tesB.
- Hexadecenoate (n-C16:1) [periplasm] + ATP [cytosol] + H+ [periplasm] + Coenzyme A [cytosol] → Hexadecenoyl-CoA (n-C16:1CoA) [cytosol] + Diphosphate [cytosol] + H+ [cytosol] + AMP [cytosol]. Fatty-acid-CoA ligase (hexadecenoate transport via vectoral Co-A coupling), encoded by fadD or fadK.
- Hexadecenoyl-CoA (n-C16:1CoA) + H2O → Hexadecenoate (n-C16:1) + Coenzyme A + H+ in the cytosol. Fatty-acid-CoA thioesterase (hexadecenoate), encoded by tesB.
- Octadecanoate (n-C18:0) [periplasm] + ATP [cytosol] + H+ [periplasm] + Coenzyme A [cytosol] → Diphosphate [cytosol] + Stearoyl-CoA (n-C18:0CoA) [cytosol] + H+ [cytosol] + AMP [cytosol]. Fatty-acid-CoA ligase (octadecanoate transport via vectoral Co-A coupling), encoded by fadK or fadD.
- Stearoyl-CoA (n-C18:0CoA) + H2O → Coenzyme A + H+ + Octadecanoate (n-C18:0) in the cytosol. Fatty-acid-CoA thioesterase (octadecanoate) (EC 3.1.2.2), encoded by tesB.
- H+ [periplasm] + ATP [cytosol] + Octadecenoate (n-C18:1) [periplasm] + Coenzyme A [cytosol] → Octadecenoyl-CoA (n-C18:1CoA) [cytosol] + Diphosphate [cytosol] + H+ [cytosol] + AMP [cytosol]. Fatty-acid-CoA ligase (octadecenoate transport via vectoral Co-A coupling), encoded by fadD or fadK.
- H2O + Octadecenoyl-CoA (n-C18:1CoA) → Octadecenoate (n-C18:1) + Coenzyme A + H+ in the cytosol. Fatty-acid-CoA thioesterase (octadecenoate), encoded by tesB.
- Hexanoate (n-C6:0) [periplasm] + H+ [periplasm] + ATP [cytosol] + Coenzyme A [cytosol] → Diphosphate [cytosol] + H+ [cytosol] + Hexanoyl-CoA (n-C6:0CoA) [cytosol] + AMP [cytosol]. Fatty-acid-CoA ligase (hexanoate transport via vectoral Co-A coupling), encoded by fadD or fadK.
- H2O + Hexanoyl-CoA (n-C6:0CoA) → Hexanoate (n-C6:0) + Coenzyme A + H+ in the cytosol. Fatty-acid-CoA thioesterase (hexanoate), encoded by tesB.
- ATP [cytosol] + H+ [periplasm] + Coenzyme A [cytosol] + Octanoate (n-C8:0) [periplasm] → Octanoyl-CoA (n-C8:0CoA) [cytosol] + Diphosphate [cytosol] + H+ [cytosol] + AMP [cytosol]. Fatty-acid-CoA ligase (octanoate transport via vectoral Co-A coupling), encoded by fadD or fadK.
- Octanoyl-CoA (n-C8:0CoA) + H2O → Coenzyme A + H+ + Octanoate (n-C8:0) in the cytosol. Fatty-acid-CoA thioesterase (octanoate), encoded by tesB.
- D-Glucosamine 1-phosphate + Acetyl-CoA → Coenzyme A + N-Acetyl-D-glucosamine 1-phosphate + H+ in the cytosol. Glucosamine-1-phosphate N-acetyltransferase (EC 2.3.1.157, 2.3.1.4), encoded by glmU.
- UTP + N-Acetyl-D-glucosamine 1-phosphate + H+ → UDP-N-acetyl-D-glucosamine + Diphosphate in the cytosol. UDP-N-acetylglucosamine diphosphorylase (EC 2.7.7.23), encoded by glmU.
- UDP-N-acetyl-D-glucosamine + Undecaprenyl phosphate → UMP + Undecaprenyl diphospho N-acetyl-glucosamine in the cytosol. UDP-N-acetylglucosamine:undecaprenylphosphate N-acetylglucosamine -1-phosphate transferase, encoded by rfe.
- UDP-N-acetyl-D-mannosaminouronate + Undecaprenyl diphospho N-acetyl-glucosamine → UDP + Undecaprenyl-diphospho-N-acetylglucosamine-N-acetylmannosaminuronate + H+ in the cytosol. UDP-N-acetyl-D-mannosaminuronic acid transferase (EC 2.4.1.180), encoded by rffM.
- Undecaprenyl-diphospho-N-acetylglucosamine-N-acetylmannosaminuronate + DTDP-4-acetamido-4,6-dideoxy-D-galactose → Undecaprenyl-diphospho N-acetylglucosamine-N-acetylmannosaminuronate-N-acetamido-4,6-dideoxy-D-galactose + DTDP + H+ in the cytosol. DTDP-N-4-acetamido-4,6-dideoxy-D-galactose transferase (EC 2.4.1.325), encoded by rffT.
- UDP-N-acetyl-D-glucosamine ⇌ UDP-N-acetyl-D-mannosamine in the cytosol. UDP-N-acetylglucosamine 2-epimerase (EC 5.1.3.14), encoded by rffE.
- UDP-N-acetyl-D-mannosamine + H2O + 2 Nicotinamide adenine dinucleotide → UDP-N-acetyl-D-mannosaminouronate + 3 H+ + 2 Nicotinamide adenine dinucleotide - reduced in the cytosol. UDP-N-acetyl-D-mannosamine oxidoreductase (EC 1.1.1.336), encoded by rffD.
- Phosphoenolpyruvate + UDP-N-acetyl-D-glucosamine → UDP-N-acetyl-3-O-(1-carboxyvinyl)-D-glucosamine + Phosphate in the cytosol. UDP-N-acetylglucosamine 1-carboxyvinyltransferase (EC 2.5.1.7), encoded by murA.
- Nicotinamide adenine dinucleotide phosphate - reduced + UDP-N-acetyl-3-O-(1-carboxyvinyl)-D-glucosamine + H+ → UDP-N-acetylmuramate + Nicotinamide adenine dinucleotide phosphate in the cytosol. UDP-N-acetylenolpyruvoylglucosamine reductase (EC 1.3.1.98), encoded by murB.
- ATP + UDP-N-acetylmuramate + L-Alanine → H+ + ADP + Phosphate + UDP-N-acetylmuramoyl-L-alanine in the cytosol. UDP-N-acetylmuramoyl-L-alanine synthetase (EC 6.3.2.8), encoded by murC.
- D-Glutamate + ATP + UDP-N-acetylmuramoyl-L-alanine → H+ + ADP + Phosphate + UDP-N-acetylmuramoyl-L-alanyl-D-glutamate in the cytosol. UDP-N-acetylmuramoyl-L-alanyl-D-glutamate synthetase (EC 6.3.2.9), encoded by murD.
- ATP + Meso-2,6-Diaminoheptanedioate + UDP-N-acetylmuramoyl-L-alanyl-D-glutamate → H+ + ADP + Phosphate + UDP-N-acetylmuramoyl-L-alanyl-D-gamma-glutamyl-meso-2,6-diaminopimelate in the cytosol. UDP-N-acetylmuramoyl-L-alanyl-D-glutamyl-meso-2,6-diaminopimelate synthetase (EC 6.3.2.13), encoded by murE.
- DTTP + H+ + D-Glucose 1-phosphate → DTDPglucose + Diphosphate in the cytosol. Glucose-1-phosphate thymidylyltransferase (EC 2.7.7.24), encoded by rffH.
- DTDPglucose → H2O + DTDP-4-dehydro-6-deoxy-D-glucose in the cytosol. DTDPglucose 4,6-dehydratase (EC 4.2.1.46), encoded by rffG.
- L-Glutamate + DTDP-4-dehydro-6-deoxy-D-glucose → 2-Oxoglutarate + DTDP-4-amino-4,6-dideoxy-D-galactose in the cytosol. DTDP-4-amino-4,6-dideoxy-D-glucose transaminase (EC 2.6.1.59), encoded by rffA.
- DTDP-4-amino-4,6-dideoxy-D-galactose + Acetyl-CoA → DTDP-4-acetamido-4,6-dideoxy-D-galactose + Coenzyme A + H+ in the cytosol. DTDP-4-amino-4,6-dideoxy-D-glucose acetyltransferase (EC 2.3.1.210), encoded by rffC.
- UTP + H+ + D-Glucose 1-phosphate → Diphosphate + UDPglucose in the cytosol. UTP-glucose-1-phosphate uridylyltransferase (irreversible) (EC 2.7.7.64, 2.7.7.9), encoded by galU.
- H2O + 2 Nicotinamide adenine dinucleotide + UDPglucose → UDP-D-glucuronate + 3 H+ + 2 Nicotinamide adenine dinucleotide - reduced in the cytosol. UDPglucose 6-dehydrogenase (EC 1.1.1.22), encoded by ugd.
- L-Glutamine + D-Fructose 6-phosphate → L-Glutamate + D-Glucosamine 6-phosphate in the cytosol. Glutamine-fructose-6-phosphate transaminase (EC 2.6.1.16), encoded by glmS.
- D-Glucosamine 1-phosphate ⇌ D-Glucosamine 6-phosphate in the cytosol. Phosphoglucosamine mutase (EC 5.4.2.10), encoded by glmM.
- D-Glutamate ⇌ L-Glutamate in the cytosol. Glutamate racemase (EC 5.1.1.3), encoded by murI.
- 1D-myo-Inositol 1-phosphate + H2O → Phosphate + Myo-Inositol in the cytosol. Myo-inositol 1-phosphatase (EC 3.1.3.25), encoded by suhB.
- Undecaprenyl diphosphate + H2O → Phosphate + H+ + Undecaprenyl phosphate in the cytosol. Undecaprenyl-diphosphatase, encoded by ybjG or pgpB or uppP.
- Undecaprenyl phosphate + Uridine 5''-diphospho-{beta}-4-deoxy-4-amino-L-arabinose → UDP + Undecaprenyl phosphate-4-amino-4-deoxy-L-arabinose in the cytosol. Undecaprenyl phosphate 4-amino-4-deoxy L-arabinose synthase, encoded by tauA.
- H2O + Undecaprenyl diphosphate → Phosphate + Undecaprenyl phosphate + H+ in the periplasm. Undecaprenyl-diphosphatase (periplasm), encoded by pgpB or uppP or ybjG.
- GDP-4-dehydro-6-deoxy-D-mannose → GDP-4-oxo-L-fucose in the cytosol. GDP-4-dehydro-6-deoxy-D-mannose epimerase (EC 5), encoded by fcl.
- Nicotinamide adenine dinucleotide phosphate - reduced + H+ + GDP-4-oxo-L-fucose → GDP-L-fucose + Nicotinamide adenine dinucleotide phosphate in the cytosol. GDP-4-oxo-L-fucose reductase (EC 1.1.1.271), encoded by fcl.
- GDP-D-mannose + H2O → GDP + H+ + D-Mannose in the cytosol. GDP-mannose mannosyl hydrolase, encoded by wcaH.
- GDP-D-mannose + H2O → GMP + D-Mannose 1-phosphate + 2 H+ in the cytosol. GDP-mannose phyrophosphatase (EC 3.6.1.-, 3.6.1.21), encoded by nudK.
- GDP + D-Mannose 1-phosphate + H+ → GDP-D-mannose + Phosphate in the cytosol. Mannose-1-phosphate guanylyltransferase (GDP) (EC 2.7.7.22), encoded by cpsB.
- GDP-D-mannose → GDP-4-dehydro-6-deoxy-D-mannose + H2O in the cytosol. GDP-D-mannose dehydratase (EC 4.2.1.47), encoded by gmd.

Genes: fabA, fabZ, fabG, fabB, fabF, aas, acpP, rffT, rfe, rffM, ddlA, ddlB, fabI, eutC, eutB, acpH, tesB, fadD, fadK, glmU, rffH, galU, fcl, wcaH, nudK, glmS, murI, gmd, cpsB, suhB, mraY, glmM, rffC, rffA, rffG, murE, rffD, rffE, murA, murG, murD, murC, murB, ybjG, pgpB, uppP, ugd, murF, tauA